AGORA2 Escherichia coli FRIK2001: Nucleotide sugar metabolism
Organism: Escherichia coli FRIK2001
6 reactions and 10 genes.

1. GTP:alpha-D-glucose-1-phosphate guanylyltransferase
   D-Glucose 1-phosphate + GTP + H+ => GDP-glucose + Diphosphate  (cytosol)
   Genes: WP_000011613.1 or BD69_RS08070

2. CDP-3,6-dideoxy-D-glucose 2-epimerase
   CDP-3,6-dideoxy-D-glucose <=> CDP-3,6-dideoxy-D-mannose  (cytosol)
   Genes: BD69_RS27105

3. ADP:glucose-1-phosphate adenylyltransferase
   ADP + D-Glucose 1-phosphate + H+ <=> ADP alpha-D-glucoside(2-) + phosphate  (cytosol)
   Genes: WP_001090366.1

4. Glucose-1-Phosphate Thymidylyltransferase, EC 2.7.7.24
   dTTP + D-Glucose 1-phosphate + H+ => dTDP-glucose(2-) + Diphosphate  (cytosol)
   Genes: BD69_RS27120 or WP_000676061.1

5. DTDPglucose 4, 6-Dehydratase, EC 4.2.1.46
   dTDP-glucose(2-) => dTDP-4-dehydro-6-deoxy-alpha-D-glucose(2-) + H2O  (cytosol)
   Genes: BD69_RS27115 or WP_001226597.1

6. ATP:D-ribose-5-phosphate 1-phosphotransferase
   ATP + alpha-D-Ribose 5-phosphate <=> ADP + H+ + D-Ribose 1,5-bisphosphate  (cytosol)
   Genes: WP_000068079.1 or BD69_RS11775